Model Exported from COBRA Toolbox (hongzhonglu/yeast_GEM_multi_omics_analysis): genome-scale metabolic model of Saccharomyces cerevisiae S288C
File BY4741_Stressed_1784042160_C50_BY71.xml in the GitHub repository hongzhonglu/yeast_GEM_multi_omics_analysis.

The model has 2862 reactions, 2394 metabolites and 823 genes. Metabolites by compartment: cytoplasm 2394.

Subsystems (reactions, genes):
- Exchange reaction: 273, 0
- Transport [c, e]: 210, 92
- Glycerolipid metabolism: 191, 29
- SLIME reaction: 188, 0
- Glycerophospholipid metabolism: 150, 23
- Inositol phosphate metabolism: 138, 16
- Transport [c, m]: 110, 25
- Sphingoglycolipid metabolism: 93, 6
- Transport [erm, lp]: 78, 0
- Sphingolipid metabolism: 76, 10
- Transport [c, erm]: 72, 3
- Purine metabolism: 63, 40
- Transport [c, n]: 49, 0
- Transport [c, v]: 45, 15
- Transport [ce, erm]: 44, 0
- Transport [er, g]: 40, 0
- Transport [erm, vm]: 40, 0
- Pyrimidine metabolism: 37, 23
- Transport [c, lp]: 34, 0
- Transport [c, p]: 32, 4
- Glycolysis / gluconeogenesis: 30, 41
- Transport [c, ce]: 30, 5
- Transport [erm, mm]: 30, 0
- tRNA metabolism: 29, 29
- Transport [c, er]: 29, 5
- Fatty acid biosynthesis: 27, 11
- Steroid biosynthesis: 27, 14
- Arginine and proline metabolism: 26, 15
- Biosynthesis of unsaturated fatty acids: 26, 7
- Fatty acid ester pathway: 26, 26
- Glycine, serine and threonine metabolism: 24, 20
- Transport [erm, gm]: 24, 0
- Cysteine and methionine metabolism: 21, 22
- Valine, leucine and isoleucine metabolism: 21, 11
- Phenylalanine, tyrosine and tryptophan biosynthesis: 21, 14
- Fatty acid degradation: 20, 5
- Nicotinate and nicotinamide metabolism: 18, 18
- Alanine, aspartate and glutamate metabolism: 16, 18
- Tryptophan metabolism: 14, 12
- Complex alcohol metabolism: 14, 14
- Transport [c, g]: 14, 2
- Transport [c, mm]: 14, 0
- Porphyrin and chlorophyll metabolism: 13, 21
- Pentose phosphate pathway: 13, 19
- Pyruvate metabolism: 13, 16
- Thiamine metabolism: 13, 9
- Transport [c, vm]: 13, 0
- Histidine metabolism: 12, 9
- Sulfur metabolism: 12, 11
- Citrate cycle (TCA cycle): 12, 22
- Dipeptidases: 12, 3
- Folate biosynthesis: 11, 10
- N-glycan biosynthesis: 11, 20
- Oxidative phosphorylation: 11, 54
- Starch and sucrose metabolism: 10, 23
- Riboflavin metabolism: 10, 12
- Fructose and mannose metabolism: 10, 10
- Alternate carbon metabolism: 10, 4
- Terpenoid backbone biosynthesis: 10, 9
- Glutathione metabolism: 10, 18
- Lysine metabolism: 9, 13
- Pantothenate and coa biosynthesis: 9, 10
- Vitamin b6 metabolism: 9, 4
- Tyrosine metabolism: 9, 7
- Growth: 9, 0
- Arginine biosynthesis: 8, 7
- Transport [erm, n]: 8, 0
- Transport [vm, gm]: 8, 0
- Transport [vm, ce]: 8, 0
- One carbon pool by folate: 7, 4
- Amino sugar and nucleotide sugar metabolism: 7, 9
- Butanoate metabolism: 6, 5
- Pentose and glucuronate interconversions: 6, 2
- Glyoxylate and dicarboxylate metabolism: 6, 2
- Arachidonic acid metabolism: 6, 1
- Transport [c, gm]: 6, 0
- Methylglyoxal metabolism: 6, 6
- Ubiquinone and other terpenoid-quinone biosynthesis: 5, 3
- Galactose metabolism: 5, 2
- Transport [erm, er]: 5, 1
- Transport [m, mm]: 5, 3
- Transport [p, m]: 5, 0
- Phosphatidylinositol signaling system: 4, 1
- Phenylalanine metabolism: 4, 7
- Beta-alanine metabolism: 4, 3
- Lipoic acid metabolism: 4, 2
- C5-branched dibasic acid metabolism: 3, 2
- Nitrogen metabolism: 3, 0
- Transport[c, e]: 3, 1
- Glycosylphosphatidylinositol (gpi)-anchor biosynthesis: 2, 3
- Ascospore biosynthesis: 2, 1
- Ascorbate and aldarate metabolism: 2, 1
- Taurine and hypotaurine metabolism: 2, 0
- Biotin metabolism: 1, 0
- Propanoate metabolism: 1, 0
- Transport [m, v]: 1, 2
- Cellular response to anaerobic conditions: 1, 1
- Superoxide metabolism: 1, 1
- DNA repair: 1, 1
- Insect hormone biosynthesis: 1, 1

Biomass reaction biomass pseudoreaction: 55.3 ATP + 55.3 H2O + lipid + protein + carbohydrate + RNA + DNA + cofactor + ion => 55.3 ADP + biomass + 55.3 H+ + 55.3 phosphate